# Cardiolipin Biosynthesis CL(18:4(6Z,9Z,12Z,15Z)/16:1(9Z)/20:3(11Z,14Z,17Z)/20:5(5Z,8Z,11Z,14Z,17Z)) (SMP0297454)

Organism: Mus musculus
Category: Metabolite Pathway / Metabolic

## Description
Cardiolipin (CL) is an important component of the inner mitochondrial membrane where it constitutes about 20% of the total lipid composition. It is essential for the optimal function of numerous enzymes that are involved in mitochondrial energy metabolism (Wikipedia). Cardiolipin biosynthesis occurs mainly in the mitochondria, but there also exists an alternative synthesis route for CDP-diacylglycerol that takes place in the endoplasmic reticulum. This second route may supplement this pathway. All membrane-localized enzymes are coloured dark green in the image. First, dihydroxyacetone phosphate (or glycerone phosphate) from glycolysis is used by the cytosolic enzyme glycerol-3-phosphate dehydrogenase [NAD(+)] to synthesize sn-glycerol 3-phosphate. Second, the mitochondrial outer membrane enzyme glycerol-3-phosphate acyltransferase esterifies an acyl-group to the sn-1 position of sn-glycerol 3-phosphate to form 1-acyl-sn-glycerol 3-phosphate (lysophosphatidic acid or LPA). Third, the enzyme 1-acyl-sn-glycerol-3-phosphate acyltransferase converts LPA into phosphatidic acid (PA or 1,2-diacyl-sn-glycerol 3-phosphate) by esterifying an acyl-group to the sn-2 position of the glycerol backbone. PA is then transferred to the inner mitochondrial membrane to continue cardiolipin synthesis. Fourth, magnesium-dependent phosphatidate cytidylyltransferase catalyzes the conversion of PA into CDP-diacylglycerol. Fifth, CDP-diacylglycerol--glycerol-3-phosphate 3-phosphatidyltransferase synthesizes phosphatidylglycerophosphate (PGP). Sixth, phosphatidylglycerophosphatase and protein-tyrosine phosphatase dephosphorylates PGP to form phosphatidylglycerol (PG). Last, cardiolipin synthase catalyzes the synthesis of cardiolipin by transferring a phosphatidyl group from a second CDP-diacylglycerol to PG. It requires a divalent metal cation cofactor.

## Reactions among these elements
1. Dihydroxyacetone phosphate + NADH => Glycerol 3-phosphate + NAD; catalyst: Glycerol-3-phosphate dehydrogenase [NAD(+)], cytoplasmic (Gpd1)
2. Stearidonoyl-CoA + Glycerol 3-phosphate => Coenzyme A + LysoPA(18:4(6Z,9Z,12Z,15Z)/0:0); catalyst: Glycerol-3-phosphate acyltransferase (Gpam)

## Proteins
Glycerol-3-phosphate dehydrogenase [NAD(+)], cytoplasmic (Gpd1, P13707); Glycerol-3-phosphate dehydrogenase [NAD(+)], cytoplasmic (Gpd1, Q5DTS5); 1-Acyl-sn-glycerol-3-phosphate acyltransferase epsilon (Agpat5, Q9D1E8); 1-acyl-sn-glycerol-3-phosphate acyltransferase epsilon (Agpat5, Q8CGN6); Phosphatidate cytidylyltransferase 2 (Cds2, Q99L43); Phosphatidate cytidylyltransferase 2 (Cds2, Q6NSU1); CDP-diacylglycerol--glycerol-3-phosphate 3-phosphatidyltransferase, mitochondrial (Pgs1, Q8BHF7); CDP-diacylglycerol--glycerol-3-phosphate 3-phosphatidyltransferase, mitochondrial (Pgs1, Q8R4R7); Phosphatidylglycerophosphatase and protein-tyrosine phosphatase 1 (Ptpmt1, Q66GT5); Phosphatidylglycerophosphatase and protein-tyrosine phosphatase 1 (Ptpmt1, Q9D622); Glycerol-3-phosphate acyltransferase; Cardiolipin synthase

## Genes in the diagram
Gpam, Crls1

## Metabolites
Coenzyme A; Cytidine monophosphate; Cytidine triphosphate; Dihydroxyacetone phosphate; Glycerol 3-phosphate; Hydrogen Ion; LysoPA(18:4(6Z,9Z,12Z,15Z)/0:0); NAD; NADH; PA(18:4(6Z,9Z,12Z,15Z)/16:1(9Z)); Palmitoleyl-CoA; PG(16:0/16:0); Phosphate; Pyrophosphate; Stearidonoyl-CoA; Water

## References
PMID 3027100, PMID 3755721, PMID 3015943, PMID 1721057, PMID 16682971, PMID 16141072